Cardiolipin Biosynthesis CL(20:3(11Z,14Z,17Z)/18:2(9Z,12Z)/22:5(4Z,7Z,10Z,13Z,16Z)/18:4(6Z,9Z,12Z,15Z)) (SMP0324793)

Organism: Mus musculus
Category: Metabolite Pathway / Metabolic

Summary:
Cardiolipin (CL) is an important component of the inner mitochondrial membrane where it constitutes about 20% of the total lipid composition. It is essential for the optimal function of numerous enzymes that are involved in mitochondrial energy metabolism (Wikipedia). Cardiolipin biosynthesis occurs mainly in the mitochondria, but there also exists an alternative synthesis route for CDP-diacylglycerol that takes place in the endoplasmic reticulum. This second route may supplement this pathway. All membrane-localized enzymes are coloured dark green in the image. First, dihydroxyacetone phosphate (or glycerone phosphate) from glycolysis is used by the cytosolic enzyme glycerol-3-phosphate dehydrogenase [NAD(+)] to synthesize sn-glycerol 3-phosphate. Second, the mitochondrial outer membrane enzyme glycerol-3-phosphate acyltransferase esterifies an acyl-group to the sn-1 position of sn-glycerol 3-phosphate to form 1-acyl-sn-glycerol 3-phosphate (lysophosphatidic acid or LPA). Third, the enzyme 1-acyl-sn-glycerol-3-phosphate acyltransferase converts LPA into phosphatidic acid (PA or 1,2-diacyl-sn-glycerol 3-phosphate) by esterifying an acyl-group to the sn-2 position of the glycerol backbone. PA is then transferred to the inner mitochondrial membrane to continue cardiolipin synthesis. Fourth, magnesium-dependent phosphatidate cytidylyltransferase catalyzes the conversion of PA into CDP-diacylglycerol. Fifth, CDP-diacylglycerol--glycerol-3-phosphate 3-phosphatidyltransferase synthesizes phosphatidylglycerophosphate (PGP). Sixth, phosphatidylglycerophosphatase and protein-tyrosine phosphatase dephosphorylates PGP to form phosphatidylglycerol (PG). Last, cardiolipin synthase catalyzes the synthesis of cardiolipin by transferring a phosphatidyl group from a second CDP-diacylglycerol to PG. It requires a divalent metal cation cofactor.

Reactions among these elements:
1. Dihydroxyacetone phosphate + NADH => Glycerol 3-phosphate + NAD; catalysed by Glycerol-3-phosphate dehydrogenase [NAD(+)], cytoplasmic (Gpd1)

Proteins:
Glycerol-3-phosphate dehydrogenase [NAD(+)], cytoplasmic (Gpd1, P13707); Glycerol-3-phosphate dehydrogenase [NAD(+)], cytoplasmic (Gpd1, Q5DTS5); 1-Acyl-sn-glycerol-3-phosphate acyltransferase epsilon (Agpat5, Q9D1E8); 1-acyl-sn-glycerol-3-phosphate acyltransferase epsilon (Agpat5, Q8CGN6); Phosphatidate cytidylyltransferase 2 (Cds2, Q99L43); Phosphatidate cytidylyltransferase 2 (Cds2, Q6NSU1); CDP-diacylglycerol--glycerol-3-phosphate 3-phosphatidyltransferase, mitochondrial (Pgs1, Q8BHF7); CDP-diacylglycerol--glycerol-3-phosphate 3-phosphatidyltransferase, mitochondrial (Pgs1, Q8R4R7); Phosphatidylglycerophosphatase and protein-tyrosine phosphatase 1 (Ptpmt1, Q66GT5); Phosphatidylglycerophosphatase and protein-tyrosine phosphatase 1 (Ptpmt1, Q9D622); Glycerol-3-phosphate acyltransferase; Cardiolipin synthase

Genes in the diagram:
Gpam, Crls1

Metabolites:
Coenzyme A; Cytidine monophosphate; Cytidine triphosphate; Dihydroxyacetone phosphate; Eicosatrienoyl-CoA; Glycerol 3-phosphate; Hydrogen Ion; Linoleoyl-CoA; NAD; NADH; PG(16:0/16:0); Phosphate; Pyrophosphate; Water

References:
PMID 3027100, PMID 3755721, PMID 3015943, PMID 1721057, PMID 16682971, PMID 16141072